GCA_023347275.1 (dienerlab/2026_strain_course): vancomycin resistance II
Organism: an organism or community that the file does not name
5 reactions and 1 gene.

1. glutamine racemase, EC 5.1.1.10, 5.1.1.1
   L-Glutamine <=> D-Glutamine  (cytosol)
   Genes: CP094468_1_2288
   KEGG R00579; MetaNetX MNXR106589

2. serine racemase, EC 5.1.1.10, 5.1.1.1
   L-Serine <=> D-Serine  (cytosol)
   Genes: CP094468_1_2288
   KEGG R00589; MetaNetX MNXR104348

3. ornithine racemase, EC 5.1.1.10, 5.1.1.1
   Ornithine <=> D-Ornithine  (cytosol)
   Genes: CP094468_1_2288
   KEGG R00672; MetaNetX MNXR106636

4. 2-Amino-3-mercaptopropionic acid racemase, EC 5.1.1.10, 5.1.1.1
   L-Cysteine <=> D-Cysteine  (cytosol)
   Genes: CP094468_1_2288
   KEGG R00903; MetaNetX MNXR106740

5. amino-acid racemase, EC 5.1.1.10, 5.1.1.1
   L-Amino acid <=> D-Amino acid  (cytosol)
   Genes: CP094468_1_2288
   KEGG R01265; MetaNetX MNXR106895